Androgen and estrogen synthesis and metabolism in Homo sapiens
Subsystem of iPSC_DA (opencobra/cobratoolbox), a genome-scale metabolic model of Homo sapiens. It holds 9 reactions and 9 genes.

1. Quinine 3-Monooxygenase, EC 1.14.14.1
   Oxygen + H+ + NADPH + Estrone => H2O + NADP+ + 2-Hydroxyestrone  (cytosol)

2. Catechol O-Methyltransferase, EC 2.1.1.6
   S-Adenosyl-L-Methionine + 2-Hydroxyestrone <=> H+ + S-Adenosyl-L-Homocysteine + 2-Methoxyestrone  (cytosol)

3. Catechol O-Methyltransferase, EC 2.1.1.6
   S-Adenosyl-L-Methionine + 2-Hydroxyestradiol <=> H+ + S-Adenosyl-L-Homocysteine + 2-Methoxyestradiol-17Beta  (cytosol)

4. Unspecific Monooxygenase, EC 1.14.14.1
   Oxygen + H+ + NADPH + Estradiol => H2O + NADP+ + 2-Hydroxyestradiol  (cytosol)

5. 3Alpha-Hydroxysteroid 3-Dehydrogenase (Si-Specific)
   NADP+ + 5Alpha-Androstane-3Alpha,17Beta-Diol <=> H+ + NADPH + 17Beta-Hydroxy-5Alpha-Androstan-3-One  (cytosol)

6. Steroid 17Alpha-Monooxygenase
   Oxygen + H+ + NADPH + Pregnenolone => H2O + NADP+ + 17Alpha-Hydroxypregnenolone  (cytosol)
   Genes: CYP17A1

7. 3-Oxo-5Alpha-Steroid 4-Dehydrogenase (NADP+)
   H+ + NADPH + Testosterone => NADP+ + 17Beta-Hydroxy-5Alpha-Androstan-3-One  (cytosol)
   Genes: SRD5A2 or SRD5A3 or SRD5A1

8. Delta4-3-Oxosteroid 5Beta-Reductase
   H+ + NADPH + Androst-4-Ene-3,17-Dione <=> NADP+ + 5Alpha-Androstane-3,17-Dione  (cytosol)
   Genes: AKR1D1

9. 3 (Or 17)Alpha-Hydroxysteroid Dehydrogenase
   H+ + NADH + 5Alpha-Androstane-3,17-Dione => NAD+ + Androsterone  (cytosol)
   Genes: AKR1C2 or AKR1C1 or AKR1C3 or AKR1C4